One subsystem of 291645.0 (lanl/friendlyNets), a genome-scale metabolic model of Bacteroides nordii: 15 reactions and 19 genes.
The model file names no subsystems; reactions are grouped by the subsystem or pathway that their identifiers have in BiGG, VMH, KEGG or MetaCyc, so a group may be only a fragment of its pathway.

1. acetyl-CoA:L-serine O-acetyltransferase, EC 2.3.1.30
   Acetyl-CoA + L-Serine → CoA + O-Acetyl-L-serine  (cytosol)
   Genes: WP_195660685.1 or WP_234130313.1 or epsC [WP_002558581.1]

2. O3-acetyl-L-serine:hydrogen-sulfide 2-amino-2-carboxyethyltransferase, EC 2.5.1.47, 2.5.1.65
   H2S + O-Acetyl-L-serine → Acetate + L-Cysteine  (cytosol)
   Genes: WP_195660137.1 or WP_007486079.1

3. L-Cysteine:2-oxoglutarate aminotransferase, EC 2.6.1.1, 2.6.1.3
   2-Oxoglutarate + L-Cysteine ⇌ Mercaptopyruvate + L-Glutamate  (cytosol)
   Genes: WP_234130077.1 or K8P02_RS21570 [WP_002559157.1] or WP_002562574.1

4. O-Succinyl-L-homoserine succinate-lyase (adding cysteine), EC 2.5.1.48, 4.2.99.9
   L-Cysteine + O-Succinyl-L-homoserine ⇌ (2R)-2-azaniumyl-4-{[(2R)-2-azaniumyl-2-carboxylatoethyl]sulfanyl}butanoate + Succinate + H+  (cytosol)
   Genes: WP_195661355.1 or K8P02_RS13150 [WP_002562404.1]

5. Methylthioadenosine methylthioribohydrolase, EC 3.2.2.16, 3.2.2.9
   5-Methylthioadenosine + H2O ⇌ Adenine + 5-Methylthio-D-ribose  (cytosol)
   Genes: K8P02_RS02490 [WP_007484500.1] and K8P02_RS02490 [WP_007484500.1]

6. S-Adenosyl-L-homocysteine homocysteinylribohydrolase, EC 3.2.2.9
   S-Adenosyl-homocysteine + H2O ⇌ S-Ribosylhomocysteine + Adenine  (cytosol)
   Genes: K8P02_RS02490 [WP_007484500.1]

7. O-acetyl-L-homoserine:hydrogen sulfide S-(3-amino-3-carboxypropyl)transferase, EC 2.5.1.49, 4.2.99.10
   H2S + O-Acetyl-L-homoserine → Acetate + Homocysteine  (cytosol)
   Genes: WP_195661355.1 or K8P02_RS13150 [WP_002562404.1]

8. 5-Methyltetrahydrofolate:L-homocysteine S-methyltransferase, EC 2.1.1.13
   Homocysteine + 5-Methyltetrahydrofolate ⇌ L-Methionine + Tetrahydrofolate  (cytosol)
   Genes: WP_002561727.1 or WP_234130481.1

9. ATP:L-methionine S-adenosyltransferase, EC 2.5.1.6
   L-Methionine + H2O + ATP → S-Adenosyl-L-methionine + Phosphate + PPi + H+  (cytosol)
   Genes: metK [WP_007483177.1]

10. L-methionine:oxidized-thioredoxin S-oxidoreductase, EC 1.8.4.13, 1.8.4.14
   H2O + L-Methionine + trdox ⇌ L-Methionine S-oxide + trdrd  (cytosol)
   Genes: WP_195571900.1 or WP_234130328.1

11. O-acetyl-L-homoserine acetate-lyase (L-homocysteine forming)
   O-Acetyl-L-homoserine + H2S2O3 + trdrd → Acetate + H+ + Sulfite + Homocysteine + trdox  (cytosol)
   Genes: WP_195661355.1 or K8P02_RS13150 [WP_002562404.1]

12. S-Adenosyl-L-homocysteine hydrolase, EC 3.3.1.1
   H2O + S-Adenosyl-homocysteine ⇌ Homocysteine + Adenosine  (cytosol)
   Genes: ahcY [WP_007487570.1]

13. Succinyl-CoA:L-homoserine O-succinyltransferase, EC 2.3.1.46
   Succinyl-CoA + L-Homoserine → CoA + O-Succinyl-L-homoserine  (cytosol)
   Genes: metA [WP_007483867.1]

14. O4-succinyl-L-homoserine:hydrogen sulfide S-(3-amino-3-carboxypropyl)transferase, EC 2.5.1.-, 2.5.1.48
   O-Succinyl-L-homoserine + H2S → Homocysteine + Succinate  (cytosol)
   Genes: WP_195661355.1 or K8P02_RS13150 [WP_002562404.1]

15. 3-Sulfino-L-alanine 4-carboxy-lyase, EC 4.1.1.12
   3-Sulfinoalanine + H+ ⇌ Sulfur dioxide + L-Alanine  (cytosol)
   Genes: WP_195660794.1

Genes: WP_195660685.1, WP_234130313.1, epsC, K8P02_RS02490, WP_195660137.1, WP_007486079.1, WP_195661355.1, K8P02_RS13150, metK, WP_234130077.1, K8P02_RS21570, WP_002562574.1, WP_195571900.1, WP_234130328.1, WP_002561727.1, WP_234130481.1, ahcY, metA, WP_195660794.1

Subsystem: Cysteine and methionine metabolism